Triacylglycerol Synthesis in Homo sapiens
Subsystem of KM12_Zielinski_2017_core (PhysiCelldFBA/dfba_sbml_models), a genome-scale metabolic model of Homo sapiens. It holds 4 reactions and 11 genes.
The model file names no subsystems; reactions are grouped by the subsystem or pathway that their identifiers have in BiGG, VMH, KEGG or MetaCyc, so a group may be only a fragment of its pathway.

reaction | equation | compartment | EC | gene rule | PMID
GPAM_hs: glycerol-3-phosphate acyltransferase | R total Coenzyme A + Glycerol 3-phosphate → lysophosphatidic acid (homo sapiens) + CoA | cytosol | - | GPAM | -
AGPAT1: 1-acylglycerol-3-phosphate O-acyltransferase 1 | R total 2 coenzyme A + lysophosphatidic acid (homo sapiens) → CoA + phosphatidic acid (homo sapiens) | cytosol | - | AGPAT4 or AGPAT5 or AGPAT3 or GPAT4 or AGPAT1 or AGPAT2 or AGPAT3 | -
PPAP: phosphatidic acid phosphatase | H2O + phosphatidic acid (homo sapiens) → diacylglycerol (homo sapiens) + Phosphate | cytosol | - | PLPP1 or PLPP1 or PLPP3 or PLPP2 | -
LPS2: lipase | diacylglycerol (homo sapiens) + H2O → R total + H+ + monoacylglycerol 2 (homo sapiens) | cytosol | - | LPL | -